Pathway: Aminoacyl-tRNA biosynthesis - Salmonella enterica subsp. arizonae
KEGG pathway ses00970
Organism: Salmonella enterica subsp. arizonae (Prokaryotes > Bacteria > Enterobacteria > Salmonella)
Projected from a reference pathway through KEGG orthologs, so not all of it need apply to this organism.
Class: Genetic Information Processing > Translation

Reactions:
- L-Tyrosine => L-Tyrosyl-tRNA(Tyr). ATP + L-Tyrosine + tRNA(Tyr) <=> AMP + Diphosphate + L-Tyrosyl-tRNA(Tyr) (R02918, EC 6.1.1.1). Catalysed by tyrosyl-tRNA synthetase: SARI_01533.
- L-Alanine => L-Alanyl-tRNA. ATP + L-Alanine + tRNA(Ala) <=> AMP + Diphosphate + L-Alanyl-tRNA (R03038, EC 6.1.1.7). Catalysed by alanyl-tRNA synthetase: SARI_00146.
- L-Arginine => L-Arginyl-tRNA(Arg). ATP + L-Arginine + tRNA(Arg) <=> AMP + Diphosphate + L-Arginyl-tRNA(Arg) (R03646, EC 6.1.1.19). Catalysed by arginyl-tRNA synthetase: SARI_01039.
- L-Asparagine => L-Asparaginyl-tRNA(Asn). ATP + L-Asparagine + tRNA(Asn) <=> AMP + Diphosphate + L-Asparaginyl-tRNA(Asn) (R03648, EC 6.1.1.22). Catalysed by asparaginyl-tRNA synthetase: SARI_01958.
- L-Cysteine => L-Cysteinyl-tRNA(Cys). ATP + L-Cysteine + tRNA(Cys) <=> AMP + Diphosphate + L-Cysteinyl-tRNA(Cys) (R03650, EC 6.1.1.16). Catalysed by cysteinyl-tRNA synthetase: SARI_02415.
- L-Glutamine => Glutaminyl-tRNA. ATP + L-Glutamine + tRNA(Gln) <=> AMP + Diphosphate + Glutaminyl-tRNA (R03652, EC 6.1.1.18). Catalysed by glutaminyl-tRNA synthetase: SARI_02255.
- Glycine => Glycyl-tRNA(Gly). ATP + Glycine + tRNA(Gly) <=> AMP + Diphosphate + Glycyl-tRNA(Gly) (R03654, EC 6.1.1.14). Catalysed by glycyl-tRNA synthetase alpha chain: SARI_03981; glycyl-tRNA synthetase beta chain: SARI_03982.
- L-Histidine => L-Histidyl-tRNA(His). ATP + L-Histidine + tRNA(His) <=> AMP + Diphosphate + L-Histidyl-tRNA(His) (R03655, EC 6.1.1.21). Catalysed by histidyl-tRNA synthetase: SARI_00357.
- L-Isoleucine => L-Isoleucyl-tRNA(Ile). ATP + L-Isoleucine + tRNA(Ile) <=> AMP + Diphosphate + L-Isoleucyl-tRNA(Ile) (R03656, EC 6.1.1.5). Catalysed by isoleucyl-tRNA synthetase: SARI_02948.
- L-Leucine => L-Leucyl-tRNA. ATP + L-Leucine + tRNA(Leu) <=> AMP + Diphosphate + L-Leucyl-tRNA (R03657, EC 6.1.1.4). Catalysed by leucyl-tRNA synthetase: SARI_02284.
- L-Lysine => L-Lysyl-tRNA. ATP + L-Lysine + tRNA(Lys) <=> AMP + Diphosphate + L-Lysyl-tRNA (R03658, EC 6.1.1.6). Catalysed by lysyl-tRNA synthetase, class II: SARI_04610.
- L-Methionine => L-Methionyl-tRNA. ATP + L-Methionine + tRNA(Met) <=> AMP + Diphosphate + L-Methionyl-tRNA (R03659, EC 6.1.1.10). Catalysed by methionyl-tRNA synthetase: SARI_00743.
- L-Methionyl-tRNA + 10-Formyltetrahydrofolate <=> Tetrahydrofolate + N-Formylmethionyl-tRNA (R03940, EC 2.1.2.9). Catalysed by methionyl-tRNA formyltransferase: SARI_04220.
- L-Phenylalanine => L-Phenylalanyl-tRNA(Phe). ATP + L-Phenylalanine + tRNA(Phe) <=> AMP + Diphosphate + L-Phenylalanyl-tRNA(Phe) (R03660, EC 6.1.1.20). Catalysed by phenylalanyl-tRNA synthetase alpha chain: SARI_01632; phenylalanyl-tRNA synthetase beta chain: SARI_01631.
- L-Proline => L-Prolyl-tRNA(Pro). ATP + L-Proline + tRNA(Pro) <=> AMP + Diphosphate + L-Prolyl-tRNA(Pro) (R03661, EC 6.1.1.15). Catalysed by prolyl-tRNA synthetase: SARI_02759.
- L-Serine => L-Seryl-tRNA(Ser). ATP + L-Serine + tRNA(Ser) <=> AMP + Diphosphate + L-Seryl-tRNA(Ser) (R03662, EC 6.1.1.11). Catalysed by seryl-tRNA synthetase: SARI_02001.
- L-Threonine => L-Threonyl-tRNA(Thr). ATP + L-Threonine + tRNA(Thr) <=> AMP + Diphosphate + L-Threonyl-tRNA(Thr) (R03663, EC 6.1.1.3). Catalysed by threonyl-tRNA synthetase: SARI_01637.
- L-Tryptophan => L-Tryptophanyl-tRNA(Trp). ATP + L-Tryptophan + tRNA(Trp) <=> AMP + Diphosphate + L-Tryptophanyl-tRNA(Trp) (R03664, EC 6.1.1.2). Catalysed by tryptophanyl-tRNA synthetase: SARI_04134.
- L-Valine => L-Valyl-tRNA(Val). ATP + L-Valine + tRNA(Val) <=> AMP + Diphosphate + L-Valyl-tRNA(Val) (R03665, EC 6.1.1.9). Catalysed by valyl-tRNA synthetase: SARI_03168.
- L-Aspartate => L-Aspartyl-tRNA(Asp). tRNA(Asp) + L-Aspartate + ATP <=> L-Aspartyl-tRNA(Asp) + Diphosphate + AMP (R05577, EC 6.1.1.12). Catalysed by aspartyl-tRNA synthetase: SARI_01047.
- L-Glutamate => L-Glutamyl-tRNA(Glu). tRNA(Glu) + L-Glutamate + ATP <=> L-Glutamyl-tRNA(Glu) + Diphosphate + AMP (R05578, EC 6.1.1.17). Catalysed by glutamyl-tRNA synthetase: SARI_00469.
- L-Serine => L-Seryl-tRNA(Sec). ATP + L-Serine + tRNA(Sec) <=> AMP + Diphosphate + L-Seryl-tRNA(Sec) (R08218, EC 6.1.1.11). Catalysed by seryl-tRNA synthetase: SARI_02001.
- L-Seryl-tRNA(Sec) => L-Selenocysteinyl-tRNA(Sec). L-Seryl-tRNA(Sec) + Selenophosphoric acid <=> L-Selenocysteinyl-tRNA(Sec) + Orthophosphate (R08219, EC 2.9.1.1). Catalysed by L-seryl-tRNA(Ser) seleniumtransferase: SARI_03965.

Other genes on the map:
- SARI_00472: tRNA-Ala [K14218]
- SARI_00473: tRNA-Ala [K14218]
- SARI_02750: tRNA-Ala [K14218]
- SARI_03529: tRNA-Ala [K14218]
- SARI_04231: tRNA-Ala [K14218]
- SARI_00149: tRNA-Arg [K14219]
- SARI_00150: tRNA-Arg [K14219]
- SARI_00151: tRNA-Arg [K14219]
- SARI_00152: tRNA-Arg [K14219]
- SARI_00505: tRNA-Arg [K14219]
- SARI_01720: tRNA-Arg [K14219]
- SARI_01736: tRNA-Arg [K14219]
- SARI_02406: tRNA-Arg [K14219]
- SARI_03722: tRNA-Arg [K14219]
- SARI_00878: tRNA-Asn [K14220]
- SARI_00880: tRNA-Asn [K14220]
- SARI_00885: tRNA-Asn [K14220]
- SARI_00904: tRNA-Asn [K14220]
- SARI_02737: tRNA-Asp [K14221]
- SARI_02746: tRNA-Asp [K14221]
- SARI_03756: tRNA-Asp [K14221]
- SARI_00994: tRNA-Cys [K14222]
- SARI_02265: tRNA-Gln [K14223]
- SARI_02266: tRNA-Gln [K14223]
- SARI_02269: tRNA-Gln [K14223]
- SARI_02270: tRNA-Gln [K14223]
- SARI_00268: tRNA-Glu [K14224]
- SARI_03478: tRNA-Glu [K14224]
- SARI_03670: tRNA-Glu [K14224]
- SARI_03759: tRNA-Glu [K14224]
- SARI_00993: tRNA-Gly [K14225]
- SARI_03277: tRNA-Gly [K14225]
- SARI_03278: tRNA-Gly [K14225]
- SARI_03279: tRNA-Gly [K14225]
- SARI_03520: tRNA-Gly [K14225]
- SARI_04613: tRNA-Gly [K14225]
- SARI_03721: tRNA-His [K14226]
- SARI_02751: tRNA-Ile [K14227]
- SARI_03530: tRNA-Ile [K14227]
- SARI_04230: tRNA-Ile [K14227]
- SARI_00995: tRNA-Leu [K14228]
- SARI_02264: tRNA-Leu [K14228]
- SARI_03024: tRNA-Leu [K14228]
- SARI_03025: tRNA-Leu [K14228]
- SARI_03026: tRNA-Leu [K14228]
- SARI_03156: tRNA-Leu [K14228]
- SARI_03720: tRNA-Leu [K14228]
- SARI_04333: tRNA-Leu [K14228]
- SARI_00465: tRNA-Lys [K14229]
- SARI_02181: tRNA-Lys [K14229]
- SARI_02182: tRNA-Lys [K14229]
- SARI_02183: tRNA-Lys [K14229]
- SARI_02185: tRNA-Lys [K14229]
- SARI_02263: tRNA-Met [K14230]
- SARI_02268: tRNA-Met [K14230]
- SARI_04335: tRNA-Met [K14230]
- SARI_04416: tRNA-Met [K14230]
- SARI_04670: tRNA-Met [K14230]
- SARI_04671: tRNA-Met [K14230]
- SARI_03311: tRNA-Phe [K14231]
- SARI_04530: tRNA-Phe [K14231]
- SARI_00658: tRNA-Pro [K14232]
- SARI_03719: tRNA-Pro [K14232]
- SARI_04000: tRNA-Pro [K14232]
- SARI_00148: tRNA-Ser [K14233]
- SARI_00902: tRNA-Ser [K14233]
- SARI_01864: tRNA-Ser [K14233]
- SARI_01926: tRNA-Ser [K14233]
- SARI_02014: tRNA-Ser [K14233]
- SARI_02689: tRNA-Thr [K14234]
- SARI_03519: tRNA-Thr [K14234]
- SARI_03522: tRNA-Thr [K14234]
- SARI_04235: tRNA-Thr [K14234]
- SARI_03755: tRNA-Trp [K14235]
- SARI_01195: tRNA-Tyr [K14236]
- SARI_01196: tRNA-Tyr [K14236]
- SARI_03521: tRNA-Tyr [K14236]
- SARI_00466: tRNA-Val [K14237]
- SARI_00467: tRNA-Val [K14237]
- SARI_00468: tRNA-Val [K14237]
- SARI_01558: tRNA-Val [K14237]
- SARI_01559: tRNA-Val [K14237]
- SARI_02184: tRNA-Val [K14237]
